AGORA2 Bilophila sp 4 1 30: Propanoate metabolism
Organism: Bilophila sp 4 1 30
5 reactions and 16 genes.

reaction | equation | compartment | EC | gene rule | PMID
AACOAT: Acetoacetyl Coenzyme A:Acetate Coa-Transferase | Acetoacetate + ATP + CoA → Acetoacetyl-CoA + AMP + Diphosphate | cytosol | 6.2.1.16 | (HMPREF0178_RS14165 or HMPREF0178_RS03180 or HMPREF0178_RS10155 or HMPREF0178_RS01800) and unknown gene | -
OBTFL: 2-Oxobutanoate formate lyase | 2-Oxobutanoate + CoA → Formate + Propanoyl-CoA | cytosol | 2.3.1.54 | HMPREF0178_RS13500 or HMPREF0178_RS04360 or HMPREF0178_RS10375 or HMPREF0178_RS18130 or HMPREF0178_RS13490 or HMPREF0178_RS04370 or HMPREF0178_RS07520 | -
PTA2: Phosphate acetyltransferase | phosphate + Propanoyl-CoA → CoA + Propanoyl phosphate | cytosol | 2.3.1.8 | HMPREF0178_RS01560 or HMPREF0178_RS10400 | -
PPAKr: Propionate kinase | ADP + Propanoyl phosphate ⇌ ATP + Propionate | cytosol | 2.7.2.1 | HMPREF0178_RS01565 | -
ACCOAL: Acetate Coenzyme A Ligase (ADP-Forming) | ATP + CoA + Propionate → ADP + phosphate + Propanoyl-CoA | cytosol | 6.2.1.13 | (HMPREF0178_RS16980 or HMPREF0178_RS13155) and unknown gene | -